Propanoate metabolism in an organism or community that the file does not name
Subsystem of SRR9222445.asm1 (Gibbons-Lab/2021_microbiome_course_data), a genome-scale metabolic model of an organism or community that the file does not name. It holds 5 reactions and 4 genes.
The model file names no subsystems; reactions are grouped by the subsystem or pathway that their identifiers have in BiGG, VMH, KEGG or MetaCyc, so a group may be only a fragment of its pathway.

reaction | equation | compartment | EC | gene rule | PMID
Acetyl-CoA synthase (propionate) | ATP + CoA + Propionate (n-C3:0) → AMP + Propanoyl-CoA + Diphosphate | cytosol | 6.2.1.17 | k141_1014_119 or k141_830_8 | -
PACPT_1 | CoA + Propionyladenylate ⇌ AMP + Propanoyl-CoA | cytosol | - | k141_830_8 | -
Propionyl-CoA carboxylase | ATP + Bicarbonate + Propanoyl-CoA → ADP + H+ + (S)-Methylmalonyl-CoA + Phosphate | cytosol | 6.4.1.3 | k141_1084_6 or k141_224_60 | -
APAT_1 | ATP + Propionate (n-C3:0) ⇌ Propionyladenylate + Diphosphate | cytosol | - | k141_830_8 | -
(S)-Methylmalonate semialdehyde:NAD+ oxidoreductase (CoA-propanoylating) | CoA + (S)-Methylmalonate semialdehyde + NAD+ → CO2 + NADH + Propanoyl-CoA | cytosol | 1.2.1.27 | - | -

Genes: k141_1014_119, k141_830_8, k141_1084_6, k141_224_60